One subsystem of ecoli (jotech/gapseq), a genome-scale metabolic model of an organism or community that the file does not name: 54 reactions and 14 genes.

- ATP + CoA + Succinate <=> Phosphate + ADP + Succinyl-CoA in the cytosol. Succinate:CoA ligase (ADP-forming) (EC 6.2.1.5), encoded by NP_415256.1 and NP_415257.1. KEGG R00405; MetaNetX MNXR104635.
- CoA + 3-Oxoadipyl-CoA => Acetyl-CoA + Succinyl-CoA in the cytosol. Succinyl-CoA:acetyl-CoA C-acyltransferase (EC 2.3.1.16, 2.3.1.9), encoded by NP_415915.1 or NP_416728.1 or NP_416844.1 or NP_417321.2 or YP_026272.1. KEGG R00829; MetaNetX MNXR94967.
- 2 H+ + FAD + Propionyl-CoA => Acrylyl-CoA + FADH2 in the cytosol. Propanoyl-CoA:(acceptor) 2,3-oxidoreductase (EC 1.3.8.7), no gene assigned. KEGG R00924; MetaNetX MNXR103101.
- 3-Hydroxypropanoyl-CoA <=> H2O + Acrylyl-CoA in the cytosol. 3-Hydroxypropionyl-CoA hydro-lyase (EC 4.2.1.17), encoded by NP_415911.1 or NP_415912.1 or NP_416843.1 or NP_418288.1. KEGG R03045; MetaNetX MNXR100691.
- H+ + FAD + Palmitoyl-CoA => FADH2 + (2E)-Hexadecenoyl-CoA in the cytosol. Palmitoyl-CoA:oxygen 2-oxidoreductase (EC 1.3.8.7), encoded by NP_414756.2. KEGG R01279; MetaNetX MNXR95301.
- (S)-3-Hydroxyhexadecanoyl-CoA <=> H2O + (2E)-Hexadecenoyl-CoA in the cytosol. (S)-3-Hydroxyhexadecanoyl-CoA hydro-lyase (EC 4.2.1.17), encoded by NP_415911.1 or NP_415912.1 or NP_416843.1 or NP_418288.1. KEGG R04738; MetaNetX MNXR97892.
- NAD + (S)-3-Hydroxybutyryl-CoA <=> H+ + NADH + Acetoacetyl-CoA in the cytosol. (S)-3-Hydroxybutanoyl-CoA:NAD+ oxidoreductase (EC 1.1.1.35), encoded by NP_415913.1 or NP_416843.1 or NP_418288.1. KEGG R01975; MetaNetX MNXR100541.
- H+ + ATP + CoA + Itaconate <=> Phosphate + ADP + Itaconyl-CoA in the cytosol. Itaconate:CoA ligase (ADP-forming) (EC 6.2.1.5), encoded by NP_415256.1 and NP_415257.1. KEGG R02404; MetaNetX MNXR100884.
- H+ + FAD + Octanoyl-CoA <=> FADH2 + (2E)-Octenoyl-CoA in the cytosol. Octanoyl-CoA:oxygen 2-oxidoreductase (EC 1.3.8.7), encoded by NP_414756.2. KEGG R03777; MetaNetX MNXR95304.
- (S)-Hydroxyoctanoyl-CoA <=> H2O + (2E)-Octenoyl-CoA in the cytosol. (S)-Hydroxyoctanoyl-CoA hydro-lyase (EC 4.2.1.17), encoded by NP_415911.1 or NP_415912.1 or NP_416843.1 or NP_418288.1. KEGG R04746; MetaNetX MNXR97888.
- H+ + FAD + Lauroyl-CoA <=> FADH2 + (2E)-Dodecenoyl-CoA in the cytosol. Lauroyl-CoA:(acceptor) 2,3-oxidoreductase (EC 1.3.8.7), encoded by NP_414756.2. KEGG R03857; MetaNetX MNXR95299.
- (S)-3-Hydroxydodecanoyl-CoA <=> H2O + (2E)-Dodecenoyl-CoA in the cytosol. (S)-3-Hydroxydodecanoyl-CoA hydro-lyase (EC 4.2.1.17), encoded by NP_415911.1 or NP_415912.1 or NP_416843.1 or NP_418288.1. KEGG R04170; MetaNetX MNXR97890.
- H+ + FAD + Myristoyl-CoA <=> FADH2 + (2E)-Tetradecenoyl-CoA in the cytosol. Tetradecanoyl-CoA:(acceptor) 2,3-oxidoreductase (EC 1.3.8.7), encoded by NP_414756.2. KEGG R03990; MetaNetX MNXR95300.
- (S)-3-Hydroxytetradecanoyl-CoA <=> H2O + (2E)-Tetradecenoyl-CoA in the cytosol. (S)-3-Hydroxytetradecanoyl-CoA hydro-lyase (EC 4.2.1.17), encoded by NP_415911.1 or NP_415912.1 or NP_416843.1 or NP_418288.1. KEGG R04740; MetaNetX MNXR97891.
- H+ + FAD + Isovaleryl-CoA => FADH2 + Dimethylacryloyl-CoA in the cytosol. 3-Methylbutanoyl-CoA:(acceptor) 2,3-oxidoreductase (EC 1.3.8.7), encoded by NP_418608.6. KEGG R04095; MetaNetX MNXR95318.
- 3-Hydroxyisovaleryl-CoA <=> H2O + H+ + Dimethylacryloyl-CoA in the cytosol. 3-Hydroxyisopentyl-CoA hydro-lyase (EC 4.2.1.17), encoded by NP_415911.1 or NP_415912.1 or NP_416843.1 or NP_418288.1. KEGG R04137; MetaNetX MNXR97882.
- 2-methyl-3-hydroxy-butyryl-CoA <=> H2O + Tiglyl-CoA in the cytosol. (2S,3S)-3-Hydroxy-2-methylbutanoyl-CoA hydro-liase (EC 4.2.1.17), encoded by NP_415911.1 or NP_415912.1 or NP_416843.1 or NP_418288.1. KEGG R04204; MetaNetX MNXR97894.
- H2O + H+ + Tiglyl-CoA <=> 3-Hydroxy-2-methyl-butyryl-CoA in the cytosol. Enoyl-CoA-hydratase-1 (EC 4.2.1.17), encoded by NP_415911.1 or NP_415912.1 or NP_416843.1 or NP_418288.1.
- H2O + Methacrylyl-CoA <=> (S)-3-Hydroxyisobutyryl-CoA in the cytosol. (S)-3-Hydroxyisobutyryl-CoA hydro-lyase (EC 4.2.1.17), encoded by NP_415911.1 or NP_415912.1 or NP_416843.1 or NP_418288.1. MetaNetX MNXR97885.
- NAD + (S)-3-Hydroxyhexadecanoyl-CoA <=> H+ + NADH + 3-Oxopalmitoyl-CoA in the cytosol. (S)-3-Hydroxyhexadecanoyl-CoA:NAD+ oxidoreductase (EC 1.1.1.35), encoded by NP_415913.1 or NP_416843.1 or NP_418288.1. KEGG R04737; MetaNetX MNXR100548.
- NAD + (S)-3-Hydroxydodecanoyl-CoA <=> H+ + NADH + 3-Oxododecanoyl-CoA in the cytosol. (S)-3-Hydroxydodecanoyl-CoA:NAD+ oxidoreductase (EC 1.1.1.35), encoded by NP_415913.1 or NP_416843.1 or NP_418288.1. KEGG R04741; MetaNetX MNXR100546.
- NAD + (S)-Hydroxydecanoyl-CoA <=> H+ + NADH + 3-Oxodecanoyl-CoA in the cytosol. (S)-Hydroxydecanoyl-CoA:NAD+ oxidoreductase (EC 1.1.1.35), encoded by NP_415913.1 or NP_416843.1 or NP_418288.1. KEGG R04743; MetaNetX MNXR100545.
- (S)-Hydroxydecanoyl-CoA <=> H2O + (2E)-Decenoyl-CoA in the cytosol. (S)-Hydroxydecanoyl-CoA hydro-lyase (EC 4.2.1.17), encoded by NP_415911.1 or NP_415912.1 or NP_416843.1 or NP_418288.1. KEGG R04744; MetaNetX MNXR97889.
- H+ + FAD + Decanoyl-CoA <=> FADH2 + (2E)-Decenoyl-CoA in the cytosol. Decanoyl-CoA:(acceptor) 2,3-oxidoreductase (EC 1.3.8.7), encoded by NP_414756.2. KEGG R04754; MetaNetX MNXR109095.
- NAD + (S)-Hydroxyoctanoyl-CoA <=> H+ + NADH + 3-Oxooctanoyl-CoA in the cytosol. (S)-Hydroxyoctanoyl-CoA:NAD+ oxidoreductase (EC 1.1.1.35), encoded by NP_415913.1 or NP_416843.1 or NP_418288.1. KEGG R04745; MetaNetX MNXR100544.
- NAD + (S)-Hydroxyhexanoyl-CoA <=> H+ + NADH + 3-Oxohexanoyl-CoA in the cytosol. (S)-Hydroxyhexanoyl-CoA:NAD+ oxidoreductase (EC 1.1.1.35), encoded by NP_415913.1 or NP_416843.1 or NP_418288.1. KEGG R04748; MetaNetX MNXR100543.
- (S)-Hydroxyhexanoyl-CoA <=> H2O + (2E)-Hexenoyl-CoA in the cytosol. (S)-Hydroxyhexanoyl-CoA hydro-lyase (EC 4.2.1.17), encoded by NP_415911.1 or NP_415912.1 or NP_416843.1 or NP_418288.1. KEGG R04749; MetaNetX MNXR97886.
- H+ + FAD + Hexanoyl-CoA <=> FADH2 + (2E)-Hexenoyl-CoA in the cytosol. Hexanoyl-CoA:(acceptor) 2,3-oxidoreductase (EC 1.3.8.7), no gene assigned. KEGG R04751; MetaNetX MNXR109093.
- NAD + 3alpha,7alpha,24-Trihydroxy-5beta-cholestanoyl-CoA <=> H+ + NADH + 3alpha,7alpha-Dihydroxy-5beta-24-oxocholestanoyl-CoA in the cytosol. 3alpha,7alpha,24-trihydroxy-5beta-cholestanoyl-CoA:NAD+ oxidoreductase (EC 1.1.1.35), encoded by NP_415913.1 or NP_416843.1 or NP_418288.1. KEGG R04810; MetaNetX MNXR109134.
- NAD + 3alpha,7alpha,12alpha,24-Tetrahydroxy-5beta-cholestanoyl-CoA <=> H+ + NADH + 3alpha,7alpha,12alpha-Trihydroxy-5beta-24-oxocholestanoyl-CoA in the cytosol. 3alpha,7alpha,12alpha,24-tetrahydroxy-5beta-cholestanoyl-CoA:NAD+ oxidoreductase (EC 1.1.1.35), encoded by NP_415913.1 or NP_416843.1 or NP_418288.1. KEGG R04812; MetaNetX MNXR109136.
- NAD + (24R,25R)-3alpha,7alpha,12alpha,24-Tetrahydroxy-5beta-cholestan-26- oyl-CoA <=> H+ + NADH + 3alpha,7alpha,12alpha-Trihydroxy-5beta-24-oxocholestanoyl-CoA in the cytosol. 3alpha,7alpha,12alpha,24-tetrahydroxy-5beta-cholestanoyl-CoA:NAD+ oxidoreductase (EC 1.1.1.35), encoded by NP_415913.1 or NP_416843.1 or NP_418288.1.
- NAD + (Hydroxymethylphenyl)succinyl-CoA <=> H+ + NADH + Benzoylsuccinyl-CoA in the cytosol. (3S)-3-Hydroxyacyl-CoA:NAD+ oxidoreductase (EC 1.1.1.35), encoded by NP_415913.1 or NP_416843.1 or NP_418288.1. KEGG R05575; MetaNetX MNXR109693.
- H2O + cis-2-Methyl-5-isopropylhexa-2,5-dienoyl-CoA <=> 3-Hydroxy-2,6-dimethyl-5-methylene-heptanoyl-CoA in the cytosol. cis-2-Methyl-5-isopropylhexa-2,5-dienoyl-CoA hydro-lyase (EC 4.2.1.17), encoded by NP_415911.1 or NP_415912.1 or NP_416843.1 or NP_418288.1. KEGG R06411; MetaNetX MNXR110228.
- H2O + trans-2-Methyl-5-isopropylhexa-2,5-dienoyl-CoA <=> 3-Hydroxy-2,6-dimethyl-5-methylene-heptanoyl-CoA in the cytosol. trans-2-Methyl-5-isopropylhexa-2,5-dienoyl-CoA hydro-lyase (EC 4.2.1.17), encoded by NP_415911.1 or NP_415912.1 or NP_416843.1 or NP_418288.1. KEGG R06412; MetaNetX MNXR110229.
- H+ + NADH + 3-Oxoadipyl-CoA => NAD + (3S)-3-Hydroxyadipyl-CoA in the cytosol. (S)-3-hydroxyacyl-CoA:NAD+ oxidoreductase (EC 1.1.1.35), encoded by NP_415913.1 or NP_416843.1 or NP_418288.1. KEGG R06941; MetaNetX MNXR100555.
- H2O + 5-Carboxy-2-pentenoyl-CoA <=> H+ + (3S)-3-Hydroxyadipyl-CoA in the cytosol. (3S)-3-hydroxyacyl-CoA hydro-lyase (EC 4.2.1.17), encoded by NP_415911.1 or NP_415912.1 or NP_416843.1 or NP_418288.1. MetaNetX MNXR110666.
- NAD + (S)-3-Hydroxyacyl-CoA <=> H+ + NADH + 3-Oxoacyl-CoA in the cytosol. (3S)-3-Hydroxyacyl-CoA:NAD+ oxidoreductase (EC 1.1.1.35), encoded by NP_415913.1 or NP_416843.1 or NP_418288.1. KEGG R01778; MetaNetX MNXR100551.
- (S)-3-Hydroxyacyl-CoA <=> H2O + trans-2-Enoyl-CoA in the cytosol. (3S)-3-Hydroxyacyl-CoA hydro-lyase (EC 4.2.1.17), encoded by NP_415911.1 or NP_415912.1 or NP_416843.1 or NP_418288.1. KEGG R02685; MetaNetX MNXR107667.
- (R)-3-Hydroxyacyl-CoA <=> H2O + cis-2,3-Dehydroacyl-CoA in the cytosol. (3R)-3-Hydroxyacyl-CoA hydro-lyase (EC 4.2.1.17), encoded by NP_415911.1 or NP_415912.1 or NP_416843.1 or NP_418288.1. KEGG R03224; MetaNetX MNXR108030.
- 2 H+ + Propionyl-CoA + Electron-transferring flavoprotein => Acrylyl-CoA + Reduced electron-transferring flavoprotein in the cytosol. Propanoyl-CoA:(acceptor) 2,3-oxidoreductase (EC 1.3.8.7), encoded by NP_414756.2. KEGG R04432; MetaNetX MNXR108886.
- H+ + NADH + 3-Oxotetradecanoyl-CoA => NAD + (S)-3-Hydroxytetradecanoyl-CoA in the cytosol. (S)-3-Hydroxytetradecanoyl-CoA:NAD+ oxidoreductase (EC 1.1.1.35), encoded by NP_415913.1 or NP_416843.1 or NP_418288.1. KEGG R04739; MetaNetX MNXR100547.
- 3-Hydroxy-OPC8-CoA <=> H2O + trans-2-Enoyl-OPC8-CoA in the cytosol. rxn07679 (EC 4.2.1.17), encoded by NP_415911.1 or NP_415912.1 or NP_416843.1 or NP_418288.1. KEGG R07889; MetaNetX MNXR111472.
- NAD + 3-Hydroxy-OPC8-CoA <=> H+ + NADH + 3-Oxo-OPC8-CoA in the cytosol. rxn07680 (EC 1.1.1.35), encoded by NP_415913.1 or NP_416843.1 or NP_418288.1. KEGG R07890; MetaNetX MNXR111473.
- 3-Hydroxy-OPC6-CoA <=> H2O + trans-2-Enoyl-OPC6-CoA in the cytosol. rxn07683 (EC 4.2.1.17), encoded by NP_415911.1 or NP_415912.1 or NP_416843.1 or NP_418288.1. KEGG R07893; MetaNetX MNXR111476.
- NAD + 3-Hydroxy-OPC6-CoA <=> H+ + NADH + 3-Oxo-OPC6-CoA in the cytosol. rxn07684 (EC 1.1.1.35), encoded by NP_415913.1 or NP_416843.1 or NP_418288.1. KEGG R07894; MetaNetX MNXR111477.
- 3-Hydroxy-OPC4-CoA <=> H2O + trans-2-Enoyl-OPC4-CoA in the cytosol. rxn07687 (EC 4.2.1.17), encoded by NP_415911.1 or NP_415912.1 or NP_416843.1 or NP_418288.1. KEGG R07897; MetaNetX MNXR111480.
- NAD + 3-Hydroxy-OPC4-CoA <=> H+ + NADH + 3-Oxo-OPC4-CoA in the cytosol. rxn07688 (EC 1.1.1.35), encoded by NP_415913.1 or NP_416843.1 or NP_418288.1. KEGG R07898; MetaNetX MNXR111481.
- H2O + (2E)-5-Methylhexa-2,4-dienoyl-CoA <=> 3-Hydroxy-5-methylhex-4-enoyl-CoA in the cytosol. 3-hydroxy-5-methylhex-4-enoyl-CoA hydro-lyase (EC 4.2.1.17), encoded by NP_415911.1 or NP_415912.1 or NP_416843.1 or NP_418288.1. KEGG R08093; MetaNetX MNXR111672.
- NAD + 3-Hydroxy-5-methylhex-4-enoyl-CoA <=> H+ + NADH + 5-Methyl-3-oxo-4-hexenoyl-CoA in the cytosol. 3-hydroxy-5-methylhex-4-enoyl-CoA:NAD+ oxidoreductase (EC 1.1.1.35), encoded by NP_415913.1 or NP_416843.1 or NP_418288.1. KEGG R08094; MetaNetX MNXR111673.
- 2 H+ + FAD + strcoa => FADH2 + (2E)-Octadecenoyl-CoA in the cytosol. acyl-CoA dehydrogenase (octadecanoyl-CoA) (EC 1.3.8.7), encoded by NP_414756.2.
- (S)-3-Hydroxyoctadecanoyl-CoA <=> H2O + (2E)-Octadecenoyl-CoA in the cytosol. 3-hydroxyacyl-CoA dehydratase (3-hydroxyoctadecanoyl-CoA) (EC 4.2.1.17), encoded by NP_415911.1 or NP_415912.1 or NP_416843.1 or NP_418288.1.
- NAD + (S)-3-Hydroxyoctadecanoyl-CoA => H+ + NADH + 3-Oxostearoyl-CoA in the cytosol. 3-hydroxyacyl-CoA dehydrogenase (3-oxooctadecanoyl-CoA) (EC 1.1.1.35), encoded by NP_415913.1 or NP_416843.1 or NP_418288.1.
- H2O + H+ + Methacrylyl-CoA <=> 3-Hydroxyisobutyryl-CoA in the cytosol. Enoyl-CoA hydratase (EC 4.2.1.17), encoded by NP_415911.1 or NP_415912.1 or NP_416843.1 or NP_418288.1.
- NAD + (2R)-3-hydroxy-2-methylpropanoate <=> H+ + NADH + (2S)-2-methyl-3-oxopropanoate in the cytosol. 3-Hydroxy-2-methylpropanoate:NAD+ oxidoreductase (EC 1.1.1.35), encoded by NP_415913.1 or NP_416843.1 or NP_418288.1.

Subsystem: adipate degradation